364_or_mb1_mdr_rdr_dp_mb2_lib_bz_fix (JorgeAEP/JorgeEspejel_MasterThesis): Phenylalanine, tyrosine and tryptophan biosynthesis
Organism: an organism or community that the file does not name
7 reactions and 6 genes.
The model file names no subsystems; reactions are grouped by the subsystem or pathway that their identifiers have in BiGG, VMH, KEGG or MetaCyc, so a group may be only a fragment of its pathway.

reaction | equation | compartment | EC | gene rule | PMID
ANS2: Anthranilate synthase 2 | Chorismate + Ammonium -> Anthranilate + H2O + H+ + Pyruvate | cytosol | 4.1.3.27 | POLKBP_03142 or (POLKBP_03142 and POLKBP_03143) | -
AROAT: Prephenate transaminase | L-Glutamate + H+ + Prephenate <-> L-Arogenate + 2-Oxoglutarate | cytosol | - | POLKBP_03477 | -
AROH: L-Arogenate hydro-lyase | L-Arogenate -> CO2 + H2O + L-Phenylalanine | cytosol | 4.2.1.51, 4.2.1.91 | POLKBP_01930 | -
PHER: Phenylalanine racemase | L-Phenylalanine <-> D-phenylalanine | cytosol | - | - | -
C4HP | 3-(4-Hydroxyphenyl)pyruvate + H+ <-> 4-Hydroxyphenylacetaldehyde + CO2 | cytosol | - | POLKBP_00495 | -
QUIDH: Quinate dehydrogenase  pyrroloquinoline quinone | Quinate + Pyrroloquinoline-quinone <-> 3-Dehydroquinate + Reduced pyrroloquinoline-quinone | cytosol | 1.1.5.8, 1.1.99.25 | POLKBP_01968 | -
SKDH_1 | 3-Dehydroshikimate + H+ + NADH -> NAD+ + Shikimate | cytosol | - | - | -